One subsystem of Model Exported from COBRA Toolbox (emilpaulitz/PCM), a genome-scale metabolic model of an organism or community that the file does not name: 17 reactions and 9 genes.

reaction | equation | compartment | EC | gene rule | PMID
G1P adenylyltransferase | Adenosine 5-triphosphate + H+, proton + Glucose 1-phosphate => Diphosphate, Pyrophosphate + ADP-Glucose | chloroplast | 2.7.7.27 | ATAre_2_1G14430 and At1g27680 | -
starch synthase | H2O, water + ADP-Glucose => Adenosine 5-diphosphate + H+, proton + Starch, X+1 glucose units | chloroplast | 2.4.1.21 | ATAre_2_3G10220 | -
G1P adenylyltransferase | Adenosine 5-triphosphate + H+, proton + Glucose 1-phosphate => Diphosphate, Pyrophosphate + ADP-Glucose | chloroplast | 2.7.7.27 | ATAre_2_1G14430 and ATAre_2_2G21420 | -
starch synthase | H2O, water + ADP-Glucose => Adenosine 5-diphosphate + H+, proton + Starch, X+1 glucose units | chloroplast | 2.4.1.21 | ATAre_2_4G25660 | -
G1P adenylyltransferase | Adenosine 5-triphosphate + H+, proton + Glucose 1-phosphate => Diphosphate, Pyrophosphate + ADP-Glucose | chloroplast | 2.7.7.27 | ATAre_2_1G14430 and ATAre_2_5G26670 | -
starch synthase | H2O, water + ADP-Glucose => Adenosine 5-diphosphate + H+, proton + Starch, X+1 glucose units | chloroplast | 2.4.1.21 | ATAre_2_5G30940 | -
G1P adenylyltransferase | Adenosine 5-triphosphate + H+, proton + Glucose 1-phosphate => Diphosphate, Pyrophosphate + ADP-Glucose | chloroplast | 2.7.7.27 | At1g27680 and ATAre_2_5G46860 | -
starch synthase | ADP-Glucose + Starch, X+1 glucose units => Adenosine 5-diphosphate + H+, proton + Starch, X+2 glucose units | chloroplast | 2.4.1.21 | ATAre_2_3G10220 | -
G1P adenylyltransferase | Adenosine 5-triphosphate + H+, proton + Glucose 1-phosphate => Diphosphate, Pyrophosphate + ADP-Glucose | chloroplast | 2.7.7.27 | ATAre_2_2G21420 and ATAre_2_5G46860 | -
starch synthase | ADP-Glucose + Starch, X+1 glucose units => Adenosine 5-diphosphate + H+, proton + Starch, X+2 glucose units | chloroplast | 2.4.1.21 | ATAre_2_4G25660 | -
G1P adenylyltransferase | Adenosine 5-triphosphate + H+, proton + Glucose 1-phosphate => Diphosphate, Pyrophosphate + ADP-Glucose | chloroplast | 2.7.7.27 | ATAre_2_5G26670 and ATAre_2_5G46860 | -
starch synthase | ADP-Glucose + Starch, X+1 glucose units => Adenosine 5-diphosphate + H+, proton + Starch, X+2 glucose units | chloroplast | 2.4.1.21 | ATAre_2_5G30940 | -
starch synthase | ADP-Glucose + Starch, X+2 glucose units => Adenosine 5-diphosphate + H+, proton + Starch, X+3 glucose units | chloroplast | 2.4.1.21 | ATAre_2_3G10220 | -
starch synthase | ADP-Glucose + Starch, X+2 glucose units => Adenosine 5-diphosphate + H+, proton + Starch, X+3 glucose units | chloroplast | 2.4.1.21 | ATAre_2_4G25660 | -
starch synthase | ADP-Glucose + Starch, X+2 glucose units => Adenosine 5-diphosphate + H+, proton + Starch, X+3 glucose units | chloroplast | 2.4.1.21 | ATAre_2_5G30940 | -
Phosphoglucomutase | beta-D-glucose 6-phosphate => Glucose 1-phosphate | chloroplast | 5.4.2.2 | ATAre_2_5G50170 | -
Phosphoglucomutase (reversible) | Glucose 1-phosphate => beta-D-glucose 6-phosphate | chloroplast | 5.4.2.2 | ATAre_2_5G50170 | -

Genes: ATAre_2_1G14430, At1g27680, ATAre_2_2G21420, ATAre_2_5G26670, ATAre_2_5G46860, ATAre_2_5G50170, ATAre_2_3G10220, ATAre_2_4G25660, ATAre_2_5G30940

Subsystem: starch synthesis